De Novo Triacylglycerol Biosynthesis TG(20:3(5Z,8Z,11Z)/22:2(13Z,16Z)/18:4(6Z,9Z,12Z,15Z)) (SMP0023274, PW024149)

Organism: Homo sapiens
Category: Metabolic

Description:
A triglyceride (TG, triacylglycerol, TAG, or triacylglyceride) is an ester derived from glycerol and three fatty acids. Triglycerides are the main constituents of body fat in humans and other animals, as well as vegetable fat. They are also present in the blood to enable the bidirectional transference of adipose fat and blood glucose from the liver, and are a major component of human skin oils. (Wikipedia) De novo biosynthesis of triglycerides is also known as the phosphatidic acid pathway, and it is mainly associated with the liver and adipose tissue. All membrane-localized enzymes are coloured dark green in the image. First, dihydroxyacetone phosphate (or glycerone phosphate) from glycolysis is used by the cytosolic enzyme glycerol-3-phosphate dehydrogenase [NAD(+)] to synthesize sn-glycerol 3-phosphate. Second, the mitochondrial outer membrane enzyme glycerol-3-phosphate acyltransferase esterifies an acyl-group to the sn-1 position of sn-glycerol 3-phosphate to form 1-acyl-sn-glycerol 3-phosphate (lysophosphatidic acid or LPA). The next three steps are localized to the endoplasmic reticulum membrane. The enzyme 1-acyl-sn-glycerol-3-phosphate acyltransferase converts LPA into phosphatidic acid (1,2-diacyl-sn-glycerol 3-phosphate) by esterifying an acyl-group to the sn-2 position of the glycerol backbone. Next, magnesium-dependent phosphatidate phosphatase catalyzes the conversion of phosphatidic acid into diacylglycerol. Last, the enzyme diacylglycerol O-acyltransferase synthesizes triacylglycerol from diacylglycerol and a fatty acyl-CoA.

Proteins:
Glycerol-3-phosphate acyltransferase 1, mitochondrial (GPAM, Q9HCL2); Glycerol-3-phosphate dehydrogenase [NAD(+)], cytoplasmic (GPD1, P21695); 1-acyl-sn-glycerol-3-phosphate acyltransferase alpha (AGPAT1, Q99943); Diacylglycerol O-acyltransferase 1 (DGAT1, O75907); Phosphatidate phosphatase LPIN1 (LPIN1, Q14693)

Metabolites:
Coenzyme A; DG(20:3(5Z,8Z,11Z)/22:2(13Z,16Z)/0:0); Dihydroxyacetone phosphate; Docosadienoyl-CoA; Glycerol 3-phosphate; Hydrogen Ion; LPA(20:3(5Z,8Z,11Z)/0:0); Meadoyl-CoA; NAD; NADH; PA(20:3(5Z,8Z,11Z)/22:2(13Z,16Z)); Phosphate; Stearidonoyl-CoA; TG(20:3(5Z,8Z,11Z)/22:2(13Z,16Z)/18:4(6Z,9Z,12Z,15Z)); Water

Reactions and transport:
1. NADH + Dihydroxyacetone phosphate + Hydrogen Ion => NAD + Glycerol 3-phosphate; catalysed by Glycerol-3-phosphate dehydrogenase [NAD(+)], cytoplasmic (GPD1)
2. Meadoyl-CoA + Glycerol 3-phosphate => Coenzyme A + LPA(20:3(5Z,8Z,11Z)/0:0); catalysed by Glycerol-3-phosphate acyltransferase 1, mitochondrial (GPAM)
3. LPA(20:3(5Z,8Z,11Z)/0:0) + Docosadienoyl-CoA => Coenzyme A + PA(20:3(5Z,8Z,11Z)/22:2(13Z,16Z)); catalysed by 1-acyl-sn-glycerol-3-phosphate acyltransferase alpha (AGPAT1)
4. Water + PA(20:3(5Z,8Z,11Z)/22:2(13Z,16Z)) => DG(20:3(5Z,8Z,11Z)/22:2(13Z,16Z)/0:0) + Phosphate; catalysed by Phosphatidate phosphatase LPIN1 (LPIN1)
5. DG(20:3(5Z,8Z,11Z)/22:2(13Z,16Z)/0:0) + Stearidonoyl-CoA => Coenzyme A + TG(20:3(5Z,8Z,11Z)/22:2(13Z,16Z)/18:4(6Z,9Z,12Z,15Z)); catalysed by Diacylglycerol O-acyltransferase 1 (DGAT1)

Linked pathways:
Glycolysis via Dihydroxyacetone phosphate

References:
PMID 18238778, PMID 21873652, PMID 16214399, PMID 8944226, PMID 24549054, PMID 7772607, PMID 14702039, PMID 17974005